MetaCyc:L-valine biosynthesis in an organism or community that the file does not name
Subsystem of Model Exported from COBRA Toolbox (emilpaulitz/PCM), a genome-scale metabolic model of an organism or community that the file does not name. It holds 5 reactions and 4 genes.

1. L-Valine:2-oxoglutarate aminotransferase (R01214), EC 2.6.1.42
   alpha-Ketoglutarate, 2-Oxoglutarate + L-Valine <-> Glutamate + 3-Methyl-2-oxobutanoate  (chloroplast)
   Genes: ATBay_0_3G45600

2. (R)-2,3-Dihydroxy-3-methylbutanoate hydro-lyase (R04441), EC 4.2.1.9
   (R)-2,3-dihydroxy-3-methylbutanoate <-> H2O, water + 3-Methyl-2-oxobutanoate  (chloroplast)
   Genes: ATBay_0_3G33210

3. pyruvate:pyruvate acetaldehydetransferase (decarboxylating); (R00006), EC 2.2.1.6
   2 Pyruvate + H+, proton -> CO2, carbon dioxide + 2-Acetolactate  (chloroplast)
   Genes: ATBay_0_3G44550

4. 2,3-Dihydroxy-3-methylbutanoate:NADP+ oxidoreductase (isomerizing) (R03051), EC 1.1.1.86
   Nicotinamide adenine dinucleotide phosphate - reduced + H+, proton + 2-Acetolactate <-> Nicotinamide adenine dinucleotide phosphate + (R)-2,3-dihydroxy-3-methylbutanoate  (chloroplast)
   Genes: ATBay_0_3G54170

5. (R)-2,3-dihydroxy-3-methylbutanoate:NADP+ oxidoreductase (isomerizing) (R04439), EC 1.1.1.86
   Nicotinamide adenine dinucleotide phosphate + (R)-2,3-dihydroxy-3-methylbutanoate <-> Nicotinamide adenine dinucleotide phosphate - reduced + H+, proton + 2-Acetolactate  (chloroplast)
   Genes: ATBay_0_3G54170

Genes: ATBay_0_3G44550, ATBay_0_3G45600, ATBay_0_3G54170, ATBay_0_3G33210